Inorganic Ion Transport and Metabolism in an organism or community that the file does not name
Subsystem of SRR9274929.asm1 (Gibbons-Lab/2021_microbiome_course_data), a genome-scale metabolic model of an organism or community that the file does not name. It holds 46 reactions and 49 genes.
The model file names no subsystems; reactions are grouped by the subsystem or pathway that their identifiers have in BiGG, VMH, KEGG or MetaCyc, so a group may be only a fragment of its pathway.

reaction | equation | compartment | EC | gene rule | PMID
Calcium / sodium antiporter (1:1) | Calcium [cytosol] + Sodium [periplasm] <-> Calcium [periplasm] + Sodium [cytosol] | several | - | k141_1968_1 | -
Copper (Cu+2) ABC transporter (periplasm) | ATP [cytosol] + Copper [cytosol] + H2O [cytosol] -> ADP [cytosol] + Copper [periplasm] + H+ [cytosol] + Phosphate [cytosol] | several | 3.6.3.4 | k141_1195_65 or k141_1811_168 or k141_485_1 | -
Iron (II) transport via ABC system (periplasm) | ATP [cytosol] + Fe2+ [periplasm] + H2O [cytosol] -> ADP [cytosol] + Fe2+ [cytosol] + H+ [cytosol] + Phosphate [cytosol] | several | - | k141_2481_44 | -
Iron (II) transport in via proton symport (periplasm) | Fe2+ [periplasm] + H+ [periplasm] -> Fe2+ [cytosol] + H+ [cytosol] | several | - | k141_1849_13 | -
Iron transport from ferric-dicitrate via ABC system (periplasm) | ATP [cytosol] + Fe(III)dicitrate [periplasm] + H2O [cytosol] -> ADP [cytosol] + 2 Citrate [cytosol] + Iron (Fe3+) [cytosol] + H+ [cytosol] + Phosphate [cytosol] | several | - | k141_1025_35 or (k141_1325_2 and k141_1613_1) or (k141_1325_2 and k141_980_1) | -
Iron (III) transport via ABC system (periplasm to cytoplasm) | ATP [cytosol] + Iron (Fe3+) [periplasm] + H2O [cytosol] -> ADP [cytosol] + Iron (Fe3+) [cytosol] + H+ [cytosol] + Phosphate [cytosol] | several | 3.6.3.30 | k141_1811_95 | -
Fe-enterobactin transport via ABC system (periplasm) | ATP [cytosol] + Fe-enterobactin [periplasm] + H2O [cytosol] -> ADP [cytosol] + Fe-enterobactin [cytosol] + H+ [cytosol] + Phosphate [cytosol] | several | 3.6.3.34 | k141_1325_1 | -
Fe-enterobactin reduction (Fe(III)-unloading) | Flavin adenine dinucleotide reduced + 2 Fe-enterobactin -> 2 Enterochelin + Flavin adenine dinucleotide oxidized + 2 Fe2+ + 2 H+ | cytosol | - | - | -
Enterochelin transport (secretion periplasm) | Enterochelin [periplasm] + H+ [periplasm] -> Enterochelin [extracellular space] + H+ [cytosol] | several | - | - | -
Hydrogen sulfide oxidation | Hydrogen sulfide + 2 O2 -> 2 H+ + Sulfate | cytosol | - | none (spontaneous) | -
Mercury (Hg+2) ABC transporter (periplasm) | ATP [cytosol] + H2O [cytosol] + Mercury charged 2 [cytosol] -> ADP [cytosol] + H+ [cytosol] + Mercury charged 2 [periplasm] + Phosphate [cytosol] | several | - | k141_1195_65 or k141_485_1 | -
Potassium transport in via proton symport (periplasm) | H+ [periplasm] + Potassium [periplasm] -> H+ [cytosol] + Potassium [cytosol] | several | - | k141_375_14 | -
Magnesium (Mg+2) ABC transporter (ubtake, periplasm) | ATP [cytosol] + H2O [cytosol] + Magnesium [periplasm] -> ADP [cytosol] + H+ [cytosol] + Magnesium [cytosol] + Phosphate [cytosol] | several | 3.6.3.2 | k141_1153_1 or k141_1413_33 or k141_1481_1 | -
Sodium proton antiporter (H:NA is 2) (periplasm) | 2 H+ [periplasm] + Sodium [cytosol] -> 2 H+ [cytosol] + Sodium [periplasm] | several | - | k141_2406_35 | -
Ammonia reversible transport (periplasm) | Ammonium [periplasm] <-> Ammonium [cytosol] | several | - | k141_1811_194 (can also be spontaneous) | -
O2 transport via diffusion (periplasm) | O2 [periplasm] <-> O2 [cytosol] | several | - | none (spontaneous) | -
Phosphate reversible transport via symport (periplasm) | H+ [periplasm] + Phosphate [periplasm] -> H+ [cytosol] + Phosphate [cytosol] | several | - | k141_2526_11 | -
Phosphate export via facillated diffusion (periplasm) | Phosphate [cytosol] -> Phosphate [periplasm] | several | - | k141_2333_3 | -
Phosphate transport via ABC system (uptake, periplasm) | ATP [cytosol] + H2O [cytosol] + Phosphate [periplasm] -> ADP [cytosol] + H+ [cytosol] + 2 Phosphate [cytosol] | several | 3.6.3.27 | (k141_1798_2 and k141_1811_59) or (k141_1798_2 and k141_1811_59 and k141_1811_60) or (k141_1811_59 and k141_1811_60 and k141_1811_61) or (k141_1811_59 and k141_1811_60 and k141_1811_61 and k141_1811_62) | -
Salmochelin S4 Fe III transport via ABC system periplasm | ATP [cytosol] + H2O [cytosol] + Salmochelin-S4-Fe-III [periplasm] -> ADP [cytosol] + H+ [cytosol] + Phosphate [cytosol] + Salmochelin-S4-Fe-III [cytosol] | several | - | k141_1325_1 | -
Salmochelin S4 Fe III reduction Fe III unloading | Flavin adenine dinucleotide reduced + 2 Salmochelin-S4-Fe-III -> Flavin adenine dinucleotide oxidized + 2 Fe2+ + 4 H+ + 2 Salmochelin-S4 | cytosol | - | - | -
Salmochelin S4 transport secretion periplasm | H+ [periplasm] + Salmochelin-S4 [periplasm] -> H+ [cytosol] + Salmochelin-S4 [extracellular space] | several | - | - | -
Selenite transport via diffusion, cytosol | Selenite [extracellular space] <-> Selenite [cytosol] | several | - | - | -
Selenatenate transport via ABC system (periplasm) | ATP [cytosol] + H2O [cytosol] + Selenate [periplasm] -> ADP [cytosol] + H+ [cytosol] + Phosphate [cytosol] + Selenate [cytosol] | several | - | k141_2481_44 or (k141_1432_1 and k141_594_54) or (k141_1432_1 and k141_1432_2 and k141_1811_95) or (k141_1432_1 and k141_1432_2 and k141_594_54) or (k141_1424_40 and k141_1432_1 and k141_1432_2 and k141_1811_95) | -
SELt | Selenate [extracellular space] <-> Selenate [cytosol] | several | - | - | -
Selenate transport via proton symport (periplasm) | 2 H+ [periplasm] + Selenate [periplasm] -> 2 H+ [cytosol] + Selenate [cytosol] | several | - | k141_1432_1 and k141_594_54 | -
Selenite ABC transporter (periplasm) | ATP [cytosol] + H2O [cytosol] + Selenite [periplasm] -> ADP [cytosol] + H+ [cytosol] + Phosphate [cytosol] + Selenite [cytosol] | several | - | (k141_1432_1 and k141_594_54) or (k141_1432_1 and k141_1432_2 and k141_594_54) | -
Selenite transport via proton symport (periplasm) | H+ [periplasm] + Selenite [periplasm] -> H+ [cytosol] + Selenite [cytosol] | several | - | k141_1432_1 and k141_594_54 | -
Sulfate transport via ABC system (periplasm) | ATP [cytosol] + H2O [cytosol] + Sulfate [periplasm] -> ADP [cytosol] + H+ [cytosol] + Phosphate [cytosol] + Sulfate [cytosol] | several | 3.6.3.25 | k141_1195_16 or k141_1811_183 or (k141_1432_1 and k141_594_54) or (k141_1432_1 and k141_1432_2 and k141_1811_95) or (k141_1432_1 and k141_1432_2 and k141_594_54) or (k141_1424_40 and k141_1432_1 and k141_1432_2 and k141_1811_95) | -
Thiosulfate transport via ABC system (periplasm) | ATP [cytosol] + H2O [cytosol] + Thiosulfate [periplasm] -> ADP [cytosol] + H+ [cytosol] + Phosphate [cytosol] + Thiosulfate [cytosol] | several | 3.6.3.25 | (k141_1432_1 and k141_594_54) or (k141_1432_1 and k141_1432_2 and k141_1811_95) or (k141_1432_1 and k141_1432_2 and k141_594_54) or (k141_1424_40 and k141_1432_1 and k141_1432_2 and k141_1811_95) | -
Cadmium (Cd+2) ABC transporter (periplasm) | ATP [cytosol] + Cadmium [cytosol] + H2O [cytosol] -> ADP [cytosol] + Cadmium [periplasm] + H+ [cytosol] + Phosphate [cytosol] | several | 3.6.3.3, 3.6.3.46 | k141_1195_65 or k141_485_1 | -
Cadmium (+2) transport in via permease (no H+) | Cadmium [periplasm] -> Cadmium [cytosol] | several | - | - | -
Cadmium (Cd+2) transport out via proton antiport (periplasm) | Cadmium [cytosol] + H+ [periplasm] -> Cadmium [periplasm] + H+ [cytosol] | several | - | k141_742_21 | -
Chloride transport out via proton antiport (2:1) (periplasm) | 2 Chloride [cytosol] + H+ [periplasm] -> 2 Chloride [periplasm] + H+ [cytosol] | several | - | k141_1985_4 or k141_2406_40 | -
Chloride ion transport in via diffusion (periplasm) | Chloride [periplasm] -> Chloride [cytosol] | several | - | k141_1985_4 | -
Cobalt (Co+2) ABC transporter (periplasm) | ATP [cytosol] + Co2+ [cytosol] + H2O [cytosol] -> ADP [cytosol] + Co2+ [periplasm] + H+ [cytosol] + Phosphate [cytosol] | several | - | k141_1195_65 or k141_485_1 or (k141_1811_45 and k141_1929_2) | -
Cobalt II transport via ABC system periplasm I | ATP [cytosol] + Co2+ [periplasm] + H2O [cytosol] -> ADP [cytosol] + Co2+ [cytosol] + H+ [cytosol] + Phosphate [cytosol] | several | - | k141_1327_21 or k141_1371_16 or (k141_1811_45 and k141_1929_2) | -
Cobalt (Co+2) transport out via proton antiport (periplasm) | Co2+ [cytosol] + H+ [periplasm] -> Co2+ [periplasm] + H+ [cytosol] | several | - | k141_742_21 | -
Manganese (Mn+2) transport out via proton antiport (periplasm) | H+ [periplasm] + Manganese [cytosol] -> H+ [cytosol] + Manganese [periplasm] | several | - | k141_742_21 | -
Manganese Mn2 transport via ABC system periplasm | ATP [cytosol] + H2O [cytosol] + Manganese [periplasm] -> ADP [cytosol] + H+ [cytosol] + Manganese [cytosol] + Phosphate [cytosol] | several | 3.6.3.35 | k141_1811_45 or k141_2481_44 or (k141_2481_43 and k141_2481_44) | -
Nickle (Ni+2) ABC transporter (periplasm) | ATP [cytosol] + H2O [cytosol] + Nickel [cytosol] -> ADP [cytosol] + H+ [cytosol] + Nickel [periplasm] + Phosphate [cytosol] | several | 3.6.3.24 | k141_1195_65 or k141_1849_106 or k141_485_1 | -
Nickel transport via ABC system (uptake, periplasm) | ATP [cytosol] + H2O [cytosol] + Nickel [periplasm] -> ADP [cytosol] + H+ [cytosol] + Nickel [cytosol] + Phosphate [cytosol] | several | 3.6.3.24 | k141_1153_1 or k141_1327_20 or k141_1413_33 or k141_1413_42 or (k141_1811_45 and k141_1929_2) or (k141_1118_2 and k141_1392_2 and k141_1564_2) or (k141_1118_2 and k141_1564_2 and k141_2526_31) or (k141_1118_2 and k141_1338_1 and k141_1564_2 and k141_1849_106) or (k141_1118_2 and k141_1338_1 and k141_1564_2 and k141_2526_31) or (k141_1118_2 and k141_1392_2 and k141_1564_2 and k141_2526_31) or (k141_1338_1 and k141_1413_40 and k141_1564_2 and k141_2526_31) | -
Nickle (Ni+2) transport out via proton antiport (periplasm) | H+ [periplasm] + Nickel [cytosol] -> H+ [cytosol] + Nickel [periplasm] | several | - | k141_742_21 | -
Zinc (Zn+2) ABC transporter, efflux (periplasm) | ATP [cytosol] + H2O [cytosol] + Zinc [cytosol] -> ADP [cytosol] + H+ [cytosol] + Phosphate [cytosol] + Zinc [periplasm] | several | 3.6.3.5 | k141_1195_65 or k141_485_1 | -
Zinc (Zn+2) transport via ABC system (periplasm) | ATP [cytosol] + H2O [cytosol] + Zinc [periplasm] -> ADP [cytosol] + H+ [cytosol] + Phosphate [cytosol] + Zinc [cytosol] | several | 3.6.3.5 | k141_1025_35 or k141_1325_1 or k141_1463_2 or k141_980_1 or (k141_2481_43 and k141_2481_44) | -
Zinc (Zn+2) transport out via proton antiport (periplasm) | H+ [periplasm] + Zinc [cytosol] -> H+ [cytosol] + Zinc [periplasm] | several | - | k141_742_21 | -

Genes: k141_1968_1, k141_1195_65, k141_485_1, k141_742_21, k141_1985_4, k141_2406_40, k141_1811_45, k141_1929_2, k141_1811_168, k141_1327_21, k141_1371_16, k141_2481_44, k141_1849_13, k141_1025_35, k141_1325_2, k141_1613_1, k141_980_1, k141_1811_95, k141_1325_1, k141_375_14, k141_1153_1, k141_1413_33, k141_1481_1, k141_2481_43, k141_2406_35, k141_1811_194, k141_1849_106, k141_1327_20, k141_1413_42, k141_1118_2, k141_1392_2, k141_1564_2, k141_2526_31, k141_1338_1, k141_1413_40, k141_2526_11, k141_2333_3, k141_1798_2, k141_1811_59, k141_1811_60, k141_1811_61, k141_1811_62, k141_1432_1, k141_594_54, k141_1432_2, k141_1424_40, k141_1195_16, k141_1811_183, k141_1463_2